One subsystem of SRR9206224.asm1 (Gibbons-Lab/2021_microbiome_course_data), a genome-scale metabolic model of an organism or community that the file does not name: 4 reactions and 9 genes.
The model file names no subsystems; reactions are grouped by the subsystem or pathway that their identifiers have in BiGG, VMH, KEGG or MetaCyc, so a group may be only a fragment of its pathway.

1. Aminoacetone:oxygen oxidoreductase(deaminating)(flavin-containing), EC 1.4.3.21, 1.4.3.4, 1.4.3.6
   Aminoacetone + H2O + O2 → Hydrogen peroxide + Methylglyoxal + Ammonium  (cytosol)

2. Aldose reductase (methylglyoxal), EC 1.1.1.-
   H+ + Methylglyoxal + Nicotinamide adenine dinucleotide phosphate - reduced → Acetol cytosol + Nicotinamide adenine dinucleotide phosphate  (cytosol)
   Genes: k141_10_3 or k141_19_208 or k141_25_24 or k141_25_26 or k141_25_342 or k141_27_51 or k141_42_32 or k141_43_201

3. D-Lactaldehyde:NAD+ 1-oxidoreductase, EC 1.1.1.78, 1.1.1.79
   H+ + Methylglyoxal + Nicotinamide adenine dinucleotide - reduced → D-Lactaldehyde + Nicotinamide adenine dinucleotide  (cytosol)
   Genes: k141_25_26

4. Hydroxyacylglutathione hydrolase, EC 3.1.2.6
   H2O + (R)-S-Lactoylglutathione → Reduced glutathione + H+ + D-Lactate  (cytosol)
   Genes: k141_25_236

Genes: k141_10_3, k141_19_208, k141_25_24, k141_25_26, k141_25_342, k141_27_51, k141_42_32, k141_43_201, k141_25_236

Subsystem: Methylglyoxal Metabolism